SRR9275297.asm1 (Gibbons-Lab/2021_microbiome_course_data): Aromatic Compound degradation
Organism: an organism or community that the file does not name
3 reactions and 1 gene.
The model file names no subsystems; reactions are grouped by the subsystem or pathway that their identifiers have in BiGG, VMH, KEGG or MetaCyc, so a group may be only a fragment of its pathway.

1. 2-[hydroxy(phenyl)methyl]-succinyl-CoA dehydrogenase
   (Hydroxymethylphenyl)succinyl-CoA + NAD+ ⇌ H+ + NADH + O-Succinylbenzoyl-CoA  (cytosol)
   Genes: k141_59_40
   MetaNetX MNXR100668

2. Benzoylsuccinyl-CoA thiolase
   CoA + 4 H+ + O-Succinylbenzoyl-CoA ⇌ Benzoyl-CoA + Succinyl-CoA  (cytosol)
   MetaNetX MNXR96324

3. Succinyl:benzoate CoA transferase
   Benzoate + 4 H+ + Succinyl-CoA ⇌ Benzoyl-CoA + Succinate  (cytosol)
   MetaNetX MNXR104614